panAcidaminococcus_intestini (opencobra/cobratoolbox): Fatty acid synthesis
Organism: Acidaminococcus intestini RyC-MR95
111 reactions and 9 genes.

1. 10-methyl-undecanoyl-ACPmalonyl-[acyl-carrier-protein] C-acyltransferase (decarboxylating) (3OAS10M11)
   10-methyl-undecanoyl-ACP + H+ + Malonyl-[acyl-carrier protein] => 12-methyl-3-oxo-tridecanoyl-ACP + acyl carrier protein + CO2  (cytosol)
   Genes: 568816.8.peg.1605 and 568816.8.peg.1600

2. 12-methyl-3-oxo-tridecanoyl-ACPNADP+ oxidoreductase (3OAR12M13)
   12-methyl-3-oxo-tridecanoyl-ACP + H+ + NADPH <=> 12-methyl-3-hydroxy-tridecanoyl-ACP + NADP+  (cytosol)
   Genes: 568816.8.peg.1603 or 568816.8.peg.1849 or 568816.8.peg.2337

3. 12-methyl-3-hydroxy-tridecanoyl-ACP hydro-lyase (3HAD12M13)
   12-methyl-3-hydroxy-tridecanoyl-ACP => 12-methyl-trans-tridec-2-enoyl-ACP + H2O  (cytosol)
   Genes: 568816.8.peg.1747

4. acyl-[acyl-carrier-protein] synthetase  (n-C12:0) (AACPS7), EC 6.2.1.
   acyl carrier protein + ATP + laurate => AMP + Dodecanoyl-ACP (n-C12:0ACP) + Diphosphate  (cytosol)

5. 3-oxoacyl-[acyl-carrier-protein] synthase (n-C14:0) (3OAS140), EC 2.3.1.86
   Dodecanoyl-ACP (n-C12:0ACP) + H+ + Malonyl-[acyl-carrier protein] => 3-Oxotetradecanoyl-[acyl-carrier protein] + acyl carrier protein + CO2  (cytosol)
   Genes: 568816.8.peg.1605 and 568816.8.peg.1600

6. 3-oxoacyl-[acyl-carrier-protein] reductase (n-C14:0) (3OAR140), EC 1.1.1.100, 2.3.1.-, 2.3.1.85
   3-Oxotetradecanoyl-[acyl-carrier protein] + H+ + NADPH <=> (R)-3-Hydroxytetradecanoyl-[acyl-carrier protein] + NADP+  (cytosol)
   Genes: 568816.8.peg.1603 or 568816.8.peg.1849 or 568816.8.peg.2337

7. 3-hydroxyacyl-[acyl-carrier-protein] dehydratase (n-C14:0) (3HAD140), EC 2.3.1.-, 2.3.1.85, 2.3.1.86
   (R)-3-Hydroxytetradecanoyl-[acyl-carrier protein] => H2O + trans-Tetradec-2-enoyl-[acyl-carrier protein]  (cytosol)
   Genes: 568816.8.peg.1747

8. 12-methyl-tridecanoyl-ACPmalonyl-[acyl-carrier-protein] C-acyltransferase (decarboxylating) (3OAS12M13)
   12-methyl-tridecanoyl-ACP + H+ + Malonyl-[acyl-carrier protein] => 14-methyl-3-oxo-pentadecanoyl-ACP + acyl carrier protein + CO2  (cytosol)
   Genes: 568816.8.peg.1605 and 568816.8.peg.1600

9. 14-methyl-3-oxo-pentadecanoyl-ACPNADP+ oxidoreductase (3OAR14M15)
   14-methyl-3-oxo-pentadecanoyl-ACP + H+ + NADPH <=> 14-methyl-3-hydroxy-pentadecanoyl-ACP + NADP+  (cytosol)
   Genes: 568816.8.peg.1603 or 568816.8.peg.1849 or 568816.8.peg.2337

10. 14-methyl-3-hydroxy-pentadecanoyl-ACP hydro-lyase (3HAD14M15)
   14-methyl-3-hydroxy-pentadecanoyl-ACP => 14-methyl-trans-pentadec-2-enoyl-ACP + H2O  (cytosol)
   Genes: 568816.8.peg.1747

11. 3-oxoacyl-[acyl-carrier-protein] synthase (n-C16:0) (3OAS160), EC 2.3.1.86
   H+ + Malonyl-[acyl-carrier protein] + Myristoyl-ACP (n-C14:0ACP) => 3-Oxohexadecanoyl-[acyl-carrier protein] + acyl carrier protein + CO2  (cytosol)
   Genes: 568816.8.peg.1605 and 568816.8.peg.1600

12. 3-oxoacyl-[acyl-carrier-protein] reductase (n-C16:0) (3OAR160), EC 1.1.1.100, 2.3.1.-, 2.3.1.85
   3-Oxohexadecanoyl-[acyl-carrier protein] + H+ + NADPH <=> R-3-hydroxypalmitoyl-[acyl-carrier protein] + NADP+  (cytosol)
   Genes: 568816.8.peg.1603 or 568816.8.peg.1849 or 568816.8.peg.2337

13. 3-hydroxyacyl-[acyl-carrier-protein] dehydratase (n-C16:0) (3HAD160), EC 2.3.1.-, 2.3.1.85, 2.3.1.86
   R-3-hydroxypalmitoyl-[acyl-carrier protein] => H2O + trans-Hexadec-2-enoyl-[acyl-carrier protein]  (cytosol)
   Genes: 568816.8.peg.1747

14. enoyl-[acyl-carrier-protein] reductase (NADH) (n-C16:0) (EAR160x), EC 1.3.1.9
   H+ + NADH + trans-Hexadec-2-enoyl-[acyl-carrier protein] => NAD+ + Palmitoyl-ACP (n-C16:0ACP)  (cytosol)

15. 3-oxoacyl-[acyl-carrier-protein] synthase (n-C18:0) (3OAS180), EC 2.3.1.41
   H+ + Malonyl-[acyl-carrier protein] + Palmitoyl-ACP (n-C16:0ACP) => 3-Oxooctadecanoyl-[acyl-carrier protein] + acyl carrier protein + CO2  (cytosol)
   Genes: 568816.8.peg.1605 and 568816.8.peg.1600

16. 3-oxoacyl-[acyl-carrier-protein] reductase (n-C18:0) (3OAR180), EC 1.1.1.100
   3-Oxooctadecanoyl-[acyl-carrier protein] + H+ + NADPH <=> (R)-3-Hydroxyoctadecanoyl-[acyl-carrier protein] + NADP+  (cytosol)
   Genes: 568816.8.peg.1603 or 568816.8.peg.1849 or 568816.8.peg.2337

17. 3-hydroxyacyl-[acyl-carrier-protein] dehydratase (n-C18:0) (3HAD180), EC 2.3.1.-, 4.2.1.-, 4.2.1.61
   (R)-3-Hydroxyoctadecanoyl-[acyl-carrier protein] => H2O + trans-octadec-2-enoyl-[acyl-carrier protein]  (cytosol)
   Genes: 568816.8.peg.1747

18. enoyl-[acyl-carrier-protein] reductase (NADH) (n-C18:0) (EAR180x), EC 1.3.1.9
   H+ + NADH + trans-octadec-2-enoyl-[acyl-carrier protein] => NAD+ + Octadecanoyl-ACP (n-C18:0ACP)  (cytosol)

19. 2-methylpropionyl-ACPmalonyl-[acyl-carrier-protein] C-acyltransferase (decarboxylating) (3OAS2M3)
   2-methylpropionyl-ACP,isobutyryl-ACP + H+ + Malonyl-[acyl-carrier protein] => 4-methyl-3-oxo-pentanoyl-ACP + acyl carrier protein + CO2  (cytosol)
   Genes: 568816.8.peg.1605 and 568816.8.peg.1600

20. 4-methyl-3-oxo-pentanoyl-ACPNADP+ oxidoreductase (3OAR4M5)
   4-methyl-3-oxo-pentanoyl-ACP + H+ + NADPH <=> 4-methyl-3-hydroxy-pentanoyl-ACP + NADP+  (cytosol)
   Genes: 568816.8.peg.1603 or 568816.8.peg.1849 or 568816.8.peg.2337

21. 4-methyl-3-hydroxy-pentanoyl-ACP hydro-lyase (3HAD4M5)
   4-methyl-3-hydroxy-pentanoyl-ACP => 4-methyl-trans-pent-2-enoyl-ACP + H2O  (cytosol)
   Genes: 568816.8.peg.1747

22. 3-methylbutanoyl-ACPmalonyl-[acyl-carrier-protein] C-acyltransferase (decarboxylating) (3OAS3M4)
   3-methylbutanoyl-ACP,isovaleryl-ACP + H+ + Malonyl-[acyl-carrier protein] => 5-methyl-3-oxo-hexanoyl-ACP + acyl carrier protein + CO2  (cytosol)
   Genes: 568816.8.peg.1605 and 568816.8.peg.1600

23. 5-methyl-3-oxo-hexanoyl-ACPNADP+ oxidoreductase (3OAR5M6)
   5-methyl-3-oxo-hexanoyl-ACP + H+ + NADPH <=> 5-methyl-3-hydroxy-hexanoyl-ACP + NADP+  (cytosol)
   Genes: 568816.8.peg.1603 or 568816.8.peg.1849 or 568816.8.peg.2337

24. 5-methyl-3-hydroxy-hexanoyl-ACP hydro-lyase (3HAD5M6)
   5-methyl-3-hydroxy-hexanoyl-ACP => 5-methyl-trans-hex-2-enoyl-ACP + H2O  (cytosol)
   Genes: 568816.8.peg.1747

25. 5mthex2eACP[c][e]:nad[c]P+ oxidoreductase (A-specific) (EAR5M6)
   5-methyl-trans-hex-2-enoyl-ACP + H+ + NADPH => 5-methyl-hexanoyl-ACP + NADP+  (cytosol)

26. 5-methyl-hexanoyl-ACPmalonyl-[acyl-carrier-protein] C-acyltransferase (decarboxylating) (3OAS5M6)
   5-methyl-hexanoyl-ACP + H+ + Malonyl-[acyl-carrier protein] => 7-methyl-3-oxo-octanoyl-ACP + acyl carrier protein + CO2  (cytosol)
   Genes: 568816.8.peg.1605 and 568816.8.peg.1600

27. 7-methyl-3-oxo-octanoyl-ACPNADP+ oxidoreductase (3OAR7M8)
   7-methyl-3-oxo-octanoyl-ACP + H+ + NADPH <=> 7-methyl-3-hydroxy-octanoyl-ACP + NADP+  (cytosol)
   Genes: 568816.8.peg.1603 or 568816.8.peg.1849 or 568816.8.peg.2337

28. 7-methyl-3-hydroxy-octanoyl-ACP hydro-lyase (3HAD7M8)
   7-methyl-3-hydroxy-octanoyl-ACP => 7-methyl-trans-oct-2-enoyl-ACP + H2O  (cytosol)
   Genes: 568816.8.peg.1747

29. 7-methyl-trans-oct-2-enoyl-ACPNAD+ oxidoreductase (A-specific) (EAR7M8x)
   7-methyl-trans-oct-2-enoyl-ACP + H+ + NADH => 7-methyl-octanoyl-ACP + NAD+  (cytosol)

30. 7-methyl-octanoyl-ACPmalonyl-[acyl-carrier-protein] C-acyltransferase (decarboxylating) (3OAS7M8)
   7-methyl-octanoyl-ACP + H+ + Malonyl-[acyl-carrier protein] => 9-methyl-3-oxo-decanoyl-ACP + acyl carrier protein + CO2  (cytosol)
   Genes: 568816.8.peg.1605 and 568816.8.peg.1600

31. 9-methyl-3-oxo-decanoyl-ACPNADP+ oxidoreductase (3OAR9M10)
   9-methyl-3-oxo-decanoyl-ACP + H+ + NADPH <=> 9-methyl-3-hydroxy-decanoyl-ACP + NADP+  (cytosol)
   Genes: 568816.8.peg.1603 or 568816.8.peg.1849 or 568816.8.peg.2337

32. 9-methyl-3-hydroxy-decanoyl-ACP hydro-lyase (3HAD9M10)
   9-methyl-3-hydroxy-decanoyl-ACP => 9-methyl-trans-dec-2-enoyl-ACP + H2O  (cytosol)
   Genes: 568816.8.peg.1747

33. 9-methyl-trans-dec-2-enoyl-ACPNAD+ oxidoreductase (A-specific) (EAR9M10x)
   9-methyl-trans-dec-2-enoyl-ACP + H+ + NADH => 9-methyl-decanoyl-ACP + NAD+  (cytosol)

34. 9-methyl-decanoyl-ACPmalonyl-[acyl-carrier-protein] C-acyltransferase (decarboxylating) (3OAS9M10)
   9-methyl-decanoyl-ACP + H+ + Malonyl-[acyl-carrier protein] => 11-methyl-3-oxo-dodecanoyl-ACP + acyl carrier protein + CO2  (cytosol)
   Genes: 568816.8.peg.1605 and 568816.8.peg.1600

35. 11-methyl-3-oxo-dodecanoyl-ACPNADP+ oxidoreductase (3OAR11M12)
   11-methyl-3-oxo-dodecanoyl-ACP + H+ + NADPH <=> 11-methyl-3-hydroxy-dodecanoyl-ACP + NADP+  (cytosol)
   Genes: 568816.8.peg.1603 or 568816.8.peg.1849 or 568816.8.peg.2337

36. 11-methyl-3-hydroxy-dodecanoyl-ACP hydro-lyase (3HAD11M12)
   11-methyl-3-hydroxy-dodecanoyl-ACP => 11-methyl-trans-dodec-2-enoyl-ACP + H2O  (cytosol)
   Genes: 568816.8.peg.1747

37. 11mtddec2eACP[c][e]:nad[c]P+ oxidoreductase (A-specific) (EAR11M12)
   11-methyl-trans-dodec-2-enoyl-ACP + H+ + NADPH => 11-methyl-dodecanoyl-ACP + NADP+  (cytosol)

38. 11-methyl-dodecanoyl-ACPmalonyl-[acyl-carrier-protein] C-acyltransferase (decarboxylating) (3OAS11M12)
   11-methyl-dodecanoyl-ACP + H+ + Malonyl-[acyl-carrier protein] => 13-methyl-3-oxo-tetra-decanoyl-ACP + acyl carrier protein + CO2  (cytosol)
   Genes: 568816.8.peg.1605 and 568816.8.peg.1600

39. 13-methyl-3-oxo-tetra-decanoyl-ACPNADP+ oxidoreductase (3OAR13M14)
   13-methyl-3-oxo-tetra-decanoyl-ACP + H+ + NADPH <=> 13-methyl-3-hydroxy-tetra-decanoyl-ACP + NADP+  (cytosol)
   Genes: 568816.8.peg.1603 or 568816.8.peg.1849 or 568816.8.peg.2337

40. 13-methyl-3-hydroxy-tetra-decanoyl-ACP hydro-lyase (3HAD13M14)
   13-methyl-3-hydroxy-tetra-decanoyl-ACP => 13-methyl-trans-tetra-dec-2-enoyl-ACP + H2O  (cytosol)
   Genes: 568816.8.peg.1747

41. 13mtmrs2eACP[c][e]:nad[c]P+ oxidoreductase (A-specific) (EAR13M14)
   13-methyl-trans-tetra-dec-2-enoyl-ACP + H+ + NADPH => 13-methyl-tetra-decanoyl-ACP + NADP+  (cytosol)

42. 13-methyl-tetra-decanoyl-ACPmalonyl-[acyl-carrier-protein] C-acyltransferase (decarboxylating) (3OAS13M14)
   13-methyl-tetra-decanoyl-ACP + H+ + Malonyl-[acyl-carrier protein] => 15-methyl-3-oxo-hexa-decanoyl-ACP + acyl carrier protein + CO2  (cytosol)
   Genes: 568816.8.peg.1605 and 568816.8.peg.1600

43. 15-methyl-3-oxo-hexa-decanoyl-ACPNADP+ oxidoreductase (3OAR15M16)
   15-methyl-3-oxo-hexa-decanoyl-ACP + H+ + NADPH <=> 15-methyl-3-hydroxy-hexa-decanoyl-ACP + NADP+  (cytosol)
   Genes: 568816.8.peg.1603 or 568816.8.peg.1849 or 568816.8.peg.2337

44. 15-methyl-3-hydroxy-hexa-decanoyl-ACP hydro-lyase (3HAD15M16)
   15-methyl-3-hydroxy-hexa-decanoyl-ACP => 15-methyl-trans-hexa-dec-2-enoyl-ACP + H2O  (cytosol)
   Genes: 568816.8.peg.1747

45. 15mtpalm2eACP[c][e]:nad[c]P+ oxidoreductase (A-specific) (EAR15M16)
   15-methyl-trans-hexa-dec-2-enoyl-ACP + H+ + NADPH => 15-methyl-hexa-decanoyl-ACP + NADP+  (cytosol)

46. 4-methyl-3-oxo-hexanoyl-ACPmalonyl-[acyl-carrier-protein] C-acyltransferase (decarboxylating) (3OAS4M3O6)
   2-methylbutanoyl-ACP,2-methylbutyryl-ACP + H+ + Malonyl-[acyl-carrier protein] => 4-methyl-3-oxo-hexanoyl-ACP + acyl carrier protein + CO2  (cytosol)
   Genes: 568816.8.peg.1605 and 568816.8.peg.1600

47. 4-methyl-3-oxo-hexanoyl-ACPNADP+ oxidoreductase (3OAR4M6)
   4-methyl-3-oxo-hexanoyl-ACP + H+ + NADPH <=> 4-methyl-3-hydroxy-hexanoyl-ACP + NADP+  (cytosol)
   Genes: 568816.8.peg.1603 or 568816.8.peg.1849 or 568816.8.peg.2337

48. 4-methyl-3-hydroxy-hexanoyl-ACP hydro-lyase (3HAD4M6)
   4-methyl-3-hydroxy-hexanoyl-ACP => 4-methyl-trans-hex-2-enoyl-ACP + H2O  (cytosol)
   Genes: 568816.8.peg.1747

49. 4mthex2eACP[c][e]:nad[c]P+ oxidoreductase (A-specific) (EAR4M6)
   4-methyl-trans-hex-2-enoyl-ACP + H+ + NADPH => 4-methyl-hexanoyl-ACP + NADP+  (cytosol)

50. 4-methyl-hexanoyl-ACPmalonyl-[acyl-carrier-protein] C-acyltransferase (decarboxylating) (3OAS4M6)
   4-methyl-hexanoyl-ACP + H+ + Malonyl-[acyl-carrier protein] => 6-methyl-3-oxo-octanoyl-ACP + acyl carrier protein + CO2  (cytosol)
   Genes: 568816.8.peg.1605 and 568816.8.peg.1600

51. 6-methyl-3-oxo-octanoyl-ACPNADP+ oxidoreductase (3OAR6M8)
   6-methyl-3-oxo-octanoyl-ACP + H+ + NADPH <=> 6-methyl-3-hydroxy-octanoyl-ACP + NADP+  (cytosol)
   Genes: 568816.8.peg.1603 or 568816.8.peg.1849 or 568816.8.peg.2337

52. 6-methyl-3-hydroxy-octanoyl-ACP hydro-lyase (3HAD6M8)
   6-methyl-3-hydroxy-octanoyl-ACP => 6-methyl-trans-oct-2-enoyl-ACP + H2O  (cytosol)
   Genes: 568816.8.peg.1747

53. 6-methyl-trans-oct-2-enoyl-ACPNAD+ oxidoreductase (A-specific) (EAR6M8x)
   6-methyl-trans-oct-2-enoyl-ACP + H+ + NADH => 6-methyl-octanoyl-ACP + NAD+  (cytosol)

54. 6-methyl-octanoyl-ACPmalonyl-[acyl-carrier-protein] C-acyltransferase (decarboxylating) (3OAS6M8)
   6-methyl-octanoyl-ACP + H+ + Malonyl-[acyl-carrier protein] => 8-methyl-3-oxo-decanoyl-ACP + acyl carrier protein + CO2  (cytosol)
   Genes: 568816.8.peg.1605 and 568816.8.peg.1600

55. 8-methyl-3-oxo-decanoyl-ACPNADP+ oxidoreductase (3OAR8M10)
   8-methyl-3-oxo-decanoyl-ACP + H+ + NADPH <=> 8-methyl-3-hydroxy-decanoyl-ACP + NADP+  (cytosol)
   Genes: 568816.8.peg.1603 or 568816.8.peg.1849 or 568816.8.peg.2337

56. 8-methyl-3-hydroxy-decanoyl-ACP hydro-lyase (3HAD8M10)
   8-methyl-3-hydroxy-decanoyl-ACP => 8-methyl-trans-dec-2-enoyl-ACP + H2O  (cytosol)
   Genes: 568816.8.peg.1747

57. 8mtdec2eACP[c][e]:nad[c]P+ oxidoreductase (A-specific) (EAR8M10)
   8-methyl-trans-dec-2-enoyl-ACP + H+ + NADPH => 8-methyl-decanoyl-ACP + NADP+  (cytosol)

58. 8-methyl-decanoyl-ACPmalonyl-[acyl-carrier-protein] C-acyltransferase (decarboxylating) (3OAS8M10)
   8-methyl-decanoyl-ACP + H+ + Malonyl-[acyl-carrier protein] => 10-methyl-3-oxo-dodecanoyl-ACP + acyl carrier protein + CO2  (cytosol)
   Genes: 568816.8.peg.1605 and 568816.8.peg.1600

59. 10-methyl-3-oxo-dodecanoyl-ACPNADP+ oxidoreductase (3OAR10M12)
   10-methyl-3-oxo-dodecanoyl-ACP + H+ + NADPH <=> 10-methyl-3-hydroxy-dodecanoyl-ACP + NADP+  (cytosol)
   Genes: 568816.8.peg.1603 or 568816.8.peg.1849 or 568816.8.peg.2337

60. 10-methyl-3-hydroxy-dodecanoyl-ACP hydro-lyase (3HAD10M12)
   10-methyl-3-hydroxy-dodecanoyl-ACP => 10-methyl-trans-dodec-2-enoyl-ACP + H2O  (cytosol)
   Genes: 568816.8.peg.1747

61. 10mtddec2eACP[c][e]:nad[c]P+ oxidoreductase (A-specific) (EAR10M12)
   10-methyl-trans-dodec-2-enoyl-ACP + H+ + NADPH => 10-methyl-dodecanoyl-ACP + NADP+  (cytosol)

62. 10-methyl-dodecanoyl-ACPmalonyl-[acyl-carrier-protein] C-acyltransferase (decarboxylating) (3OAS10M12)
   10-methyl-dodecanoyl-ACP + H+ + Malonyl-[acyl-carrier protein] => 12-methyl-3-oxo-tetra-decanoyl-ACP + acyl carrier protein + CO2  (cytosol)
   Genes: 568816.8.peg.1605 and 568816.8.peg.1600

63. 12-methyl-3-oxo-tetra-decanoyl-ACPNADP+ oxidoreductase (3OAR12M14)
   12-methyl-3-oxo-tetra-decanoyl-ACP + H+ + NADPH <=> 12-methyl-3-hydroxy-tetra-decanoyl-ACP + NADP+  (cytosol)
   Genes: 568816.8.peg.1603 or 568816.8.peg.1849 or 568816.8.peg.2337

64. 12-methyl-3-hydroxy-tetra-decanoyl-ACP hydro-lyase (3HAD12M14)
   12-methyl-3-hydroxy-tetra-decanoyl-ACP => 12-methyl-trans-tetra-dec-2-enoyl-ACP + H2O  (cytosol)
   Genes: 568816.8.peg.1747

65. 12-methyl-trans-tetra-dec-2-enoyl-ACPNAD+ oxidoreductase (A-specific) (EAR12M14x)
   12-methyl-trans-tetra-dec-2-enoyl-ACP + H+ + NADH => 12-methyl-tetra-decanoyl-ACP + NAD+  (cytosol)

66. 12-methyl-tetra-decanoyl-ACPmalonyl-[acyl-carrier-protein] C-acyltransferase (decarboxylating) (3OAS12M14)
   12-methyl-tetra-decanoyl-ACP + H+ + Malonyl-[acyl-carrier protein] => 14-methyl-3-oxo-hexa-decanoyl-ACP + acyl carrier protein + CO2  (cytosol)
   Genes: 568816.8.peg.1605 and 568816.8.peg.1600

67. 14-methyl-3-oxo-hexa-decanoyl-ACPNADP+ oxidoreductase (3OAR14M16)
   14-methyl-3-oxo-hexa-decanoyl-ACP + H+ + NADPH <=> 14-methyl-3-hydroxy-hexa-decanoyl-ACP + NADP+  (cytosol)
   Genes: 568816.8.peg.1603 or 568816.8.peg.1849 or 568816.8.peg.2337

68. 14-methyl-3-hydroxy-hexa-decanoyl-ACP hydro-lyase (3HAD14M16)
   14-methyl-3-hydroxy-hexa-decanoyl-ACP => 14-methyl-trans-hexa-dec-2-enoyl-ACP + H2O  (cytosol)
   Genes: 568816.8.peg.1747

69. 14mtpalm2eACP[c][e]:nad[c]P+ oxidoreductase (A-specific) (EAR14M16)
   14-methyl-trans-hexa-dec-2-enoyl-ACP + H+ + NADPH => 14-methyl-hexa-decanoyl-ACP + NADP+  (cytosol)

70. 4-methyl-pentanoyl-ACPmalonyl-[acyl-carrier-protein] C-acyltransferase (decarboxylating) (3OAS4M5)
   4-methyl-pentanoyl-ACP + H+ + Malonyl-[acyl-carrier protein] => 6-methyl-3-oxo-heptanoyl-ACP + acyl carrier protein + CO2  (cytosol)
   Genes: 568816.8.peg.1605 and 568816.8.peg.1600

71. 6-methyl-3-oxo-heptanoyl-ACPNADP+ oxidoreductase (3OAR6M7)
   6-methyl-3-oxo-heptanoyl-ACP + H+ + NADPH <=> 6-methyl-3-hydroxy-heptanoyl-ACP + NADP+  (cytosol)
   Genes: 568816.8.peg.1603 or 568816.8.peg.1849 or 568816.8.peg.2337

72. 6-methyl-3-hydroxy-heptanoyl-ACP hydro-lyase (3HAD6M7)
   6-methyl-3-hydroxy-heptanoyl-ACP => 6-methyl-trans-hept-2-enoyl-ACP + H2O  (cytosol)
   Genes: 568816.8.peg.1747

73. 6-methyl-heptanoyl-ACPmalonyl-[acyl-carrier-protein] C-acyltransferase (decarboxylating) (3OAS6M7)
   6-methyl-heptanoyl-ACP + H+ + Malonyl-[acyl-carrier protein] => 8-methyl-3-oxo-nonanoyl-ACP + acyl carrier protein + CO2  (cytosol)
   Genes: 568816.8.peg.1605 and 568816.8.peg.1600

74. 8-methyl-3-oxo-nonanoyl-ACPNADP+ oxidoreductase (3OAR8M9)
   8-methyl-3-oxo-nonanoyl-ACP + H+ + NADPH <=> 8-methyl-3-hydroxy-nonanoyl-ACP + NADP+  (cytosol)
   Genes: 568816.8.peg.1603 or 568816.8.peg.1849 or 568816.8.peg.2337

75. 8-methyl-3-hydroxy-nonanoyl-ACP hydro-lyase (3HAD8M9)
   8-methyl-3-hydroxy-nonanoyl-ACP => 8-methyl-trans-non-2-enoyl-ACP + H2O  (cytosol)
   Genes: 568816.8.peg.1747

76. 8-methyl-nonanoyl-ACPmalonyl-[acyl-carrier-protein] C-acyltransferase (decarboxylating) (3OAS8M9)
   8-methyl-nonanoyl-ACP + H+ + Malonyl-[acyl-carrier protein] => 10-methyl-3-oxo-undecanoyl-ACP + acyl carrier protein + CO2  (cytosol)
   Genes: 568816.8.peg.1605 and 568816.8.peg.1600

77. 10-methyl-3-oxo-undecanoyl-ACPNADP+ oxidoreductase (3OAR10M11)
   10-methyl-3-oxo-undecanoyl-ACP + H+ + NADPH <=> 10-methyl-3-hydroxy-undecanoyl-ACP + NADP+  (cytosol)
   Genes: 568816.8.peg.1603 or 568816.8.peg.1849 or 568816.8.peg.2337

78. 10-methyl-3-hydroxy-undecanoyl-ACP hydro-lyase (3HAD10M11)
   10-methyl-3-hydroxy-undecanoyl-ACP => 10-methyl-trans-undec-2-enoyl-ACP + H2O  (cytosol)
   Genes: 568816.8.peg.1747

79. 3-hydroxyacyl-CoA ((R)-3-hydroxybutanoyl-CoA) (ECOAH1R)
   (R)-3-hydroxybutanoyl-CoA(4-) <=> crotonoyl-CoA(4-) + H2O  (cytosol)
   Genes: 568816.8.peg.712

80. fatty-acid--CoA ligase (tetradecanoate) (FACOAL140)
   ATP + CoA + tetradecanoate (n-C14:0) <=> AMP + Diphosphate + Tetradecanoyl-CoA (n-C14:0CoA)  (cytosol)
   Genes: 568816.8.peg.213 or 568816.8.peg.438

81. fatty-acid--CoA ligase (hexadecanoate) (FACOAL160), EC 6.2.1.3
   ATP + CoA + Hexadecanoate (n-C16:0) <=> AMP + Palmitoyl-CoA (n-C16:0CoA) + Diphosphate  (cytosol)
   Genes: 568816.8.peg.213 or 568816.8.peg.438

82. Fatty-Acid- Coenzyme A Ligase (Hexadecenoate) (FACOAL161)
   ATP + CoA + Hexadecenoate (n-C16:1) <=> AMP + Hexadecenoyl-CoA (n-C16:1CoA) + Diphosphate  (cytosol)
   Genes: 568816.8.peg.213 or 568816.8.peg.438

83. fatty-acid--CoA ligase (octadecanoate) (FACOAL180), EC 6.2.1.3
   ATP + CoA + octadecanoate (n-C18:0) <=> AMP + Diphosphate + Stearoyl-CoA (n-C18:0CoA)  (cytosol)
   Genes: 568816.8.peg.213 or 568816.8.peg.438

84. fatty-acid--CoA ligase (octadecenoate) (FACOAL181)
   ATP + CoA + octadecenoate (n-C18:1) <=> AMP + Octadecenoyl-CoA (n-C18:1CoA) + Diphosphate  (cytosol)
   Genes: 568816.8.peg.213 or 568816.8.peg.438

85. fatty-acid--CoA ligase (ANTEISO15) (FACOALAI15)
   ATP + CoA + Fatty acid (Anteiso-C15:0) <=> fa4coa,Anteiso-C15:0 CoA Anteisopentadecanoyl-CoA + AMP + Diphosphate  (cytosol)
   Genes: 568816.8.peg.213 or 568816.8.peg.438

86. fatty-acid--CoA ligase (ANTEISO17) (FACOALAI17)
   ATP + CoA + Fatty acid (Anteiso-C17:0) <=> fa12coa,Anteiso-C17:0 CoA Anteisoheptadecanoyl-CoA + AMP + Diphosphate  (cytosol)
   Genes: 568816.8.peg.213 or 568816.8.peg.438

87. fatty-acid--CoA ligase (ISO14) (FACOALI14)
   ATP + CoA + Fatty acid (Iso-C14:0) <=> AMP + fa1coa,Iso-C14:0 CoA Isotetradecanoyl-CoA + Diphosphate  (cytosol)
   Genes: 568816.8.peg.213 or 568816.8.peg.438

88. fatty-acid--CoA ligase (ISO15) (FACOALI15)
   ATP + CoA + Fatty acid (Iso-C15:0) <=> AMP + fa3coa,Iso-C15:0 CoA Isopentadecanoyl-CoA + Diphosphate  (cytosol)
   Genes: 568816.8.peg.213 or 568816.8.peg.438

89. fatty-acid--CoA ligase (ISO16) (FACOALI16)
   ATP + CoA + Fatty acid (iso-C16:0) <=> AMP + fa6coa,Iso-C16:0 CoA Isohexadecanoyl-CoA + Diphosphate  (cytosol)
   Genes: 568816.8.peg.213 or 568816.8.peg.438

90. fatty-acid--CoA ligase (ISO17) (FACOALI17)
   ATP + CoA + Fatty acid (Iso-C17:0) <=> AMP + fa11coa, Iso-C17:0 CoA Isoheptadecanoyl-CoA + Diphosphate  (cytosol)
   Genes: 568816.8.peg.213 or 568816.8.peg.438

91. beta-ketoacyl-ACP synthase (KAS14), EC 2.3.1.-, 2.3.1.179, 2.3.1.180
   Acetyl-ACP + H+ + Malonyl-[acyl-carrier protein] => acyl carrier protein + Acetoacetyl-ACP + CO2  (cytosol)
   Genes: 568816.8.peg.1605 and 568816.8.peg.1600

92. 3-oxoacyl-[acyl-carrier-protein] reductase (n-C4:0) (3OAR40), EC 1.1.1.100
   Acetoacetyl-ACP + H+ + NADPH <=> (3R)-3-Hydroxyacyl-[acyl-carrier protein] + NADP+  (cytosol)
   Genes: 568816.8.peg.1603 or 568816.8.peg.1849 or 568816.8.peg.2337

93. 3-hydroxyacyl-[acyl-carrier-protein] dehydratase (n-C4:0) (3HAD40), EC 4.2.1.58
   (3R)-3-Hydroxyacyl-[acyl-carrier protein] => But-2-enoyl-[acyl-carrier protein] + H2O  (cytosol)
   Genes: 568816.8.peg.1747

94. enoyl-[acyl-carrier-protein] reductase (NADH) (n-C4:0) (EAR40x), EC 2.3.1.-
   But-2-enoyl-[acyl-carrier protein] + H+ + NADH => Butyryl-ACP (n-C4:0ACP) + NAD+  (cytosol)

95. 3-oxoacyl-[acyl-carrier-protein] synthase (n-C6:0) (3OAS60), EC 2.3.1.86
   Butyryl-ACP (n-C4:0ACP) + H+ + Malonyl-[acyl-carrier protein] => 3-Oxohexanoyl-[acyl-carrier protein] + acyl carrier protein + CO2  (cytosol)
   Genes: 568816.8.peg.1605 and 568816.8.peg.1600

96. 3-oxoacyl-[acyl-carrier-protein] reductase (n-C6:0) (3OAR60), EC 1.1.1.100, 2.3.1.-, 2.3.1.85
   3-Oxohexanoyl-[acyl-carrier protein] + H+ + NADPH <=> (R)-3-Hydroxyhexanoyl-[acyl-carrier protein] + NADP+  (cytosol)
   Genes: 568816.8.peg.1603 or 568816.8.peg.1849 or 568816.8.peg.2337

97. 3-hydroxyacyl-[acyl-carrier-protein] dehydratase (n-C6:0) (3HAD60), EC 2.3.1.-, 2.3.1.85, 2.3.1.86
   (R)-3-Hydroxyhexanoyl-[acyl-carrier protein] => H2O + trans-Hex-2-enoyl-[acyl-carrier protein]  (cytosol)
   Genes: 568816.8.peg.1747

98. enoyl-[acyl-carrier-protein] reductase (NADH) (n-C6:0) (EAR60x), EC 2.3.1.-
   H+ + NADH + trans-Hex-2-enoyl-[acyl-carrier protein] => Hexanoyl-ACP (n-C6:0ACP) + NAD+  (cytosol)

99. 3-oxoacyl-[acyl-carrier-protein] synthase (n-C8:0) (3OAS80), EC 2.3.1.86
   H+ + Hexanoyl-ACP (n-C6:0ACP) + Malonyl-[acyl-carrier protein] => 3-Oxooctanoyl-[acyl-carrier protein] + acyl carrier protein + CO2  (cytosol)
   Genes: 568816.8.peg.1605 and 568816.8.peg.1600

100. 3-oxoacyl-[acyl-carrier-protein] reductase (n-C8:0) (3OAR80), EC 1.1.1.100, 2.3.1.-, 2.3.1.85
   3-Oxooctanoyl-[acyl-carrier protein] + H+ + NADPH <=> (R)-3-Hydroxyoctanoyl-[acyl-carrier protein] + NADP+  (cytosol)
   Genes: 568816.8.peg.1603 or 568816.8.peg.1849 or 568816.8.peg.2337

101. 3-hydroxyacyl-[acyl-carrier-protein] dehydratase (n-C8:0) (3HAD80), EC 2.3.1.-, 2.3.1.85, 2.3.1.86
   (R)-3-Hydroxyoctanoyl-[acyl-carrier protein] => H2O + trans-Oct-2-enoyl-[acyl-carrier protein]  (cytosol)
   Genes: 568816.8.peg.1747

102. enoyl-[acyl-carrier-protein] reductase (NADH) (n-C8:0) (EAR80x), EC 2.3.1.-
   H+ + NADH + trans-Oct-2-enoyl-[acyl-carrier protein] => NAD+ + Octanoyl-ACP (n-C8:0ACP)  (cytosol)

103. 3-oxoacyl-[acyl-carrier-protein] synthase (n-C10:0) (3OAS100), EC 2.3.1.86
   H+ + Malonyl-[acyl-carrier protein] + Octanoyl-ACP (n-C8:0ACP) => 3-Oxodecanoyl-[acyl-carrier protein] + acyl carrier protein + CO2  (cytosol)
   Genes: 568816.8.peg.1605 and 568816.8.peg.1600

104. 3-oxoacyl-[acyl-carrier-protein] reductase (n-C10:0) (3OAR100), EC 1.1.1.100, 2.3.1.-, 2.3.1.85
   3-Oxodecanoyl-[acyl-carrier protein] + H+ + NADPH <=> (R)-3-Hydroxydecanoyl-[acyl-carrier protein] + NADP+  (cytosol)
   Genes: 568816.8.peg.1603 or 568816.8.peg.1849 or 568816.8.peg.2337

105. 3-hydroxyacyl-[acyl-carrier-protein] dehydratase (n-C10:0) (3HAD100), EC 2.3.1.-, 2.3.1.85, 2.3.1.86
   (R)-3-Hydroxydecanoyl-[acyl-carrier protein] => H2O + trans-Dec-2-enoyl-[acyl-carrier protein]  (cytosol)
   Genes: 568816.8.peg.1747

106. enoyl-[acyl-carrier-protein] reductase (NADH) (n-C10:0) (EAR100x), EC 2.3.1.-
   H+ + NADH + trans-Dec-2-enoyl-[acyl-carrier protein] => Decanoyl-ACP (n-C10:0ACP) + NAD+  (cytosol)

107. 3-oxoacyl-[acyl-carrier-protein] synthase (n-C12:0) (3OAS120), EC 2.3.1.86
   Decanoyl-ACP (n-C10:0ACP) + H+ + Malonyl-[acyl-carrier protein] => 3-Oxododecanoyl-[acyl-carrier protein] + acyl carrier protein + CO2  (cytosol)
   Genes: 568816.8.peg.1605 and 568816.8.peg.1600

108. 3-oxoacyl-[acyl-carrier-protein] reductase (n-C12:0) (3OAR120), EC 1.1.1.100, 2.3.1.-, 2.3.1.85
   3-Oxododecanoyl-[acyl-carrier protein] + H+ + NADPH <=> (R)-3-Hydroxydodecanoyl-[acyl-carrier protein] + NADP+  (cytosol)
   Genes: 568816.8.peg.1603 or 568816.8.peg.1849 or 568816.8.peg.2337

109. 3-hydroxyacyl-[acyl-carrier-protein] dehydratase (n-C12:0) (3HAD120), EC 2.3.1.-, 2.3.1.85, 2.3.1.86
   (R)-3-Hydroxydodecanoyl-[acyl-carrier protein] => H2O + trans-Dodec-2-enoyl-[acyl-carrier protein]  (cytosol)
   Genes: 568816.8.peg.1747

110. enoyl-[acyl-carrier-protein] reductase (NADH) (n-C12:0) (EAR120x), EC 2.3.1.-
   H+ + NADH + trans-Dodec-2-enoyl-[acyl-carrier protein] => Dodecanoyl-ACP (n-C12:0ACP) + NAD+  (cytosol)

111. 3-hydroxy-palmetoyl-ACP synthesis (KAS_HP)
   2 H+ + Malonyl-[acyl-carrier protein] + Myristoyl-ACP (n-C14:0ACP) + NADPH => R-3-hydroxypalmitoyl-[acyl-carrier protein] + acyl carrier protein + CO2 + NADP+  (cytosol)